Pantoea.dispersa_16_model (LanCong07/maize): Pentose phosphate pathway
Organism: Pantoea dispersa
5 reactions and 1 gene.
The model file names no subsystems; reactions are grouped by the subsystem or pathway that their identifiers have in BiGG, VMH, KEGG or MetaCyc, so a group may be only a fragment of its pathway.

1. Ribose-5-phosphate isomerase (RPI), EC 5.3.1.6
   Alpha-D-Ribose 5-phosphate <=> D-Ribulose 5-phosphate  (cytosol)

2. Ribulose 5-phosphate 3-epimerase (RPE), EC 5.1.3.1
   D-Ribulose 5-phosphate <=> D-Xylulose 5-phosphate  (cytosol)

3. Transketolase (TKT1), EC 2.2.1.1
   Alpha-D-Ribose 5-phosphate + D-Xylulose 5-phosphate <=> Glyceraldehyde 3-phosphate + Sedoheptulose 7-phosphate  (cytosol)
   Genes: bin1_fa_30

4. Transaldolase (TALA), EC 2.2.1.2
   Glyceraldehyde 3-phosphate + Sedoheptulose 7-phosphate <=> D-Erythrose 4-phosphate + D-Fructose 6-phosphate  (cytosol)

5. Transketolase (TKT2), EC 2.2.1.1
   D-Erythrose 4-phosphate + D-Xylulose 5-phosphate <=> D-Fructose 6-phosphate + Glyceraldehyde 3-phosphate  (cytosol)
   Genes: bin1_fa_30